745368.0 (lanl/friendlyNets): Butanoate metabolism
Organism: Gemmiger formicilis
3 reactions and 3 genes.
The model file names no subsystems; reactions are grouped by the subsystem or pathway that their identifiers have in BiGG, VMH, KEGG or MetaCyc, so a group may be only a fragment of its pathway.

- Acetoacetate + ATP + CoA -> PPi + AMP + H+ + Acetoacetyl-CoA in the cytosol. Acetoacetate:CoA ligase (AMP-forming) (EC 6.2.1.16), encoded by WP_270459243.1.
- Phosphate + Butyryl-CoA <-> Butanoylphosphate + CoA in the cytosol. butanoyl-CoA:phosphate butanoyltransferase (EC 2.3.1.19), encoded by ptb.
- Butyrate + ATP <-> ADP + Butanoylphosphate in the cytosol. ATP:butanoate 1-phosphotransferase (EC 2.7.2.7), encoded by WP_270460279.1.

Genes: WP_270459243.1, ptb, WP_270460279.1